Carbon fixation in photosynthetic organisms - Treponema pallidum subsp. pertenue SamoaD
KEGG pathway tpm00710
Organism: Treponema pallidum subsp. pertenue SamoaD (Prokaryotes > Bacteria > Spirochaetota > Treponema)
The steps and any description are KEGG's general ones. This genome's genes are matched to them by orthology.
Class: Metabolism > Energy metabolism

Reductive pentose phosphate cycle (Calvin cycle) (module M00165, partly present)
1) CO2 + D-Ribulose 1,5-bisphosphate => 3-Phospho-D-glycerate. Reaction R00024. No gene is listed for this step.
2) 3-Phospho-D-glycerate => 3-Phospho-D-glyceroyl phosphate. ATP + 3-Phospho-D-glycerate <=> ADP + 3-Phospho-D-glyceroyl phosphate (R01512, EC 2.7.2.3). Catalysed by phosphoglycerate kinase: pgk (TPESAMD_0538).
3) 3-Phospho-D-glyceroyl phosphate => D-Glyceraldehyde 3-phosphate. D-Glyceraldehyde 3-phosphate + Orthophosphate + NAD+ <=> 3-Phospho-D-glyceroyl phosphate + NADH + H+ (R01061, EC 1.2.1.12). Catalysed by glyceraldehyde 3-phosphate dehydrogenase (phosphorylating): gap (TPESAMD_0844).
4) D-Glyceraldehyde 3-phosphate <=> Glycerone phosphate (R01015, EC 5.3.1.1). Catalysed by triosephosphate isomerase (TIM): tpiA (TPESAMD_0537).
5) D-Glyceraldehyde 3-phosphate + Glycerone phosphate => D-Fructose 1,6-bisphosphate. D-Fructose 1,6-bisphosphate <=> Glycerone phosphate + D-Glyceraldehyde 3-phosphate (R01068, EC 4.1.2.13). Catalysed by fructose-bisphosphate aldolase, class II: fbaB (TPESAMD_0662).
6) D-Fructose 1,6-bisphosphate => D-Fructose 6-phosphate. Reaction R00762. No gene is listed for this step.
7) D-Fructose 6-phosphate + D-Glyceraldehyde 3-phosphate <=> D-Erythrose 4-phosphate + D-Xylulose 5-phosphate (R01067, EC 2.2.1.1). Catalysed by transketolase: tktA (TPESAMD_0560).
8) D-Erythrose 4-phosphate + Glycerone phosphate => Sedoheptulose 1,7-bisphosphate. Sedoheptulose 1,7-bisphosphate <=> Glycerone phosphate + D-Erythrose 4-phosphate (R01829, EC 4.1.2.13). Catalysed by fructose-bisphosphate aldolase, class II: fbaB.
9) From the product of step 7: D-Erythrose 4-phosphate + D-Fructose 6-phosphate => Sedoheptulose 7-phosphate + D-Glyceraldehyde 3-phosphate. Reaction R08575. No gene is listed for this step.
10) From the product of step 8: Sedoheptulose 1,7-bisphosphate => Sedoheptulose 7-phosphate. Reaction R01845. No gene is listed for this step.
11) Sedoheptulose 7-phosphate + D-Glyceraldehyde 3-phosphate <=> D-Ribose 5-phosphate + D-Xylulose 5-phosphate (R01641, EC 2.2.1.1). Catalysed by transketolase: tktA.
12) D-Ribose 5-phosphate <=> D-Ribulose 5-phosphate (R01056, EC 5.3.1.6). Catalysed by ribose 5-phosphate isomerase A: rpiA (TPESAMD_0616).
13) From the product of step 11: D-Xylulose 5-phosphate => D-Ribulose 5-phosphate. D-Ribulose 5-phosphate <=> D-Xylulose 5-phosphate (R01529, EC 5.1.3.1). Catalysed by ribulose-phosphate 3-epimerase: rpe (TPESAMD_0945).
14) D-Ribulose 5-phosphate => D-Ribulose 1,5-bisphosphate. Reaction R01523. No gene is listed for this step.

Further reactions
* Pyruvate => Phosphoenolpyruvate. ATP + Pyruvate + Orthophosphate <=> AMP + Phosphoenolpyruvate + Diphosphate (R00206, EC 2.7.9.1). Catalysed by pyruvate, orthophosphate dikinase: ppdK (TPESAMD_0746).
